One subsystem of AGORA2 Ruminococcaceae nov ERR1022317, a genome-scale metabolic model of Ruminococcaceae nov ERR1022317, version 2.01: 13 reactions and 13 genes.

1. acetaldehyde dehydrogenase (acetylating), EC 1.2.1.10
   Acetaldehyde + Coenzyme A + Nicotinamide adenine dinucleotide <=> Acetyl-CoA + proton + Nicotinamide adenine dinucleotide - reduced  (cytosol)
   Genes: ERR1022317.contigs.RAST.CDS.1978

2. Acetyl-CoA:carbon-dioxide ligase (ADP-forming), EC 6.4.1.2
   Acetyl-CoA + Carboxybiotin-carboxyl-carrier protein => Holocarboxylase (biotin covalent bound to Lys residue of apoC) + Malonyl-CoA  (cytosol)
   Genes: (ERR1022317.contigs.RAST.CDS.865 or ERR1022317.contigs.RAST.CDS.213) and (ERR1022317.contigs.RAST.CDS.866 or ERR1022317.contigs.RAST.CDS.213)

3. Pyruvate-flavodoxin oxidoreductase (EC 1.2.7.-), EC 1.2.7.1
   Acetyl-CoA + Carbon dioxide + Reduced ferredoxin <=> Coenzyme A + Oxidized ferredoxin + proton + Pyruvate  (cytosol)
   Genes: ERR1022317.contigs.RAST.CDS.302

4. pyruvate formate lyase, EC 2.3.1.54
   Coenzyme A + Pyruvate => Acetyl-CoA + Formate  (cytosol)
   Genes: ERR1022317.contigs.RAST.CDS.2094 or ERR1022317.contigs.RAST.CDS.2093

5. acetate kinase, EC 2.7.2.1
   Acetate + ATP <=> Acetyl phosphate + ADP  (cytosol)
   Genes: ERR1022317.contigs.RAST.CDS.2089

6. alcohol dehydrogenase (glycerol), EC 1.1.1.1
   D-Glyceraldehyde + proton + Nicotinamide adenine dinucleotide - reduced <=> Glycerol + Nicotinamide adenine dinucleotide  (cytosol)
   Genes: ERR1022317.contigs.RAST.CDS.1978

7. alcohol dehydrogenase (butanol), EC 1.1.1.-
   butanol + Nicotinamide adenine dinucleotide <=> Butanal + proton + Nicotinamide adenine dinucleotide - reduced  (cytosol)
   Genes: unknown gene and ERR1022317.contigs.RAST.CDS.406

8. Hydroxyacylglutathione Hydrolase, EC 3.1.2.6
   Water + (R)-S-lactoylglutathionate(1-) => Reduced glutathione + proton + D-lactate  (cytosol)
   Genes: ERR1022317.contigs.RAST.CDS.1407

9. L-Lactate dehydrogenase, irreversible
   2 Ferricytochrome c + L-lactate => 2 Ferrocytochrome C + 2 proton + Pyruvate  (cytosol)
   Genes: ERR1022317.contigs.RAST.CDS.218

10. L-Lactate dehydrogenase (ubiquinone), EC 1.1.2.3
   L-lactate + Ubiquinone-8 => Pyruvate + Ubiquinol-8  (cytosol)
   Genes: ERR1022317.contigs.RAST.CDS.218

11. L-Lactate dehydrogenase (menaquinone), EC 1.1.2.3
   L-lactate + Menaquinone 8 => Menaquinol 8 + Pyruvate  (cytosol)
   Genes: ERR1022317.contigs.RAST.CDS.218

12. Malic Enzyme (NADP), EC 1.1.1.40
   L-malate + Nicotinamide adenine dinucleotide phosphate => Carbon dioxide + Nicotinamide adenine dinucleotide phosphate - reduced + Pyruvate  (cytosol)
   Genes: ERR1022317.contigs.RAST.CDS.722

13. Methylglyoxal Synthase, EC 4.2.3.3
   Dihydroxyacetone phosphate => methylglyoxal + hydrogenphosphate  (cytosol)
   Genes: ERR1022317.contigs.RAST.CDS.1863

Genes: ERR1022317.contigs.RAST.CDS.1978, ERR1022317.contigs.RAST.CDS.865, ERR1022317.contigs.RAST.CDS.213, ERR1022317.contigs.RAST.CDS.866, ERR1022317.contigs.RAST.CDS.2089, ERR1022317.contigs.RAST.CDS.406, ERR1022317.contigs.RAST.CDS.1407, ERR1022317.contigs.RAST.CDS.218, ERR1022317.contigs.RAST.CDS.722, ERR1022317.contigs.RAST.CDS.1863, ERR1022317.contigs.RAST.CDS.2094, ERR1022317.contigs.RAST.CDS.2093, ERR1022317.contigs.RAST.CDS.302

Subsystem: Pyruvate metabolism